One subsystem of Path2Models BMID000000140568, a genome-scale metabolic model of Synechococcus sp. (strain RCC307): 5 reactions and 3 genes.
The model assigns no subsystems; reactions are grouped by the KEGG pathway of their KEGG reaction, so a group may be only a fragment of its pathway. Arrows are two-way because the pipeline did not curate directions.

- H(+) + indole-3-acetonitrile + 2 H2O <=> H(+) + NH4(+) + indole-3-acetate in the intracellular. 3-Indoleacetonitrile aminohydrolase (EC 3.5.5.1), encoded by SynRCC307_1156.
- H2O + indole-3-acetaldehyde + NAD(+) <=> 2 H(+) + NADH(2-) + indole-3-acetate in the intracellular. Indole-3-acetaldehyde:NAD+ oxidoreductase (EC 1.2.1.3), encoded by SynRCC307_0455.
- 2 H(+) + NADH(2-) + (5-hydroxyindol-3-yl)acetate <=> (5-hydroxyindol-3-yl)acetaldehyde + H2O + NAD(+) in the intracellular. 5-Hydroxyindoleacetaldehyde:NAD+ oxidoreductase (EC 1.2.1.3), encoded by SynRCC307_0455.
- H(+) + (5-hydroxyindol-3-yl)acetate + hydrogen peroxide <=> (5-hydroxyindol-3-yl)acetaldehyde + H2O + dioxygen in the intracellular. 5-hydroxyindoleacetaldehyde:oxygen oxidoreductase (EC 1.2.3.1), encoded by SynRCC307_0455.
- 2 H(+) + 2 hydrogen peroxide + 2 superoxide + Cinnavalininate <=> 2 3-hydroxyanthranilate + 4 dioxygen in the intracellular. R02670 (EC 1.11.1.21, 1.11.1.6), encoded by SynRCC307_1434.

Genes: SynRCC307_0455, SynRCC307_1156, SynRCC307_1434

Subsystem: Tryptophan metabolism